Pathway: Arginine and proline metabolism - Staphylococcus aureus subsp. aureus ST228/16125 (MRSA)
KEGG pathway sauw00330
Organism: Staphylococcus aureus subsp. aureus ST228/16125 (MRSA) (Prokaryotes > Bacteria > Bacilli > Staphylococcus)
Projected from a reference pathway through KEGG orthologs, so not all of it need apply to this organism.
Class: Metabolism > Amino acid metabolism

## Proline metabolism (module M00972, complete in this genome)
1. L-Ornithine <=> L-Glutamate 5-semialdehyde. L-Ornithine + 2-Oxoglutarate <=> L-Glutamate 5-semialdehyde + L-Glutamate (R00667, EC 2.6.1.13). Catalysed by ornithine--oxo-acid transaminase: rocD1 (SAI5S5_1001340), rocD (SAI5S5_1006650).
2. L-Glutamate 5-semialdehyde <=> (S)-1-Pyrroline-5-carboxylate. L-Glutamate 5-semialdehyde <=> (S)-1-Pyrroline-5-carboxylate + H2O (R03314). Non-enzymatic.
3. (S)-1-Pyrroline-5-carboxylate <=> L-Proline. L-Proline + NAD+ <=> (S)-1-Pyrroline-5-carboxylate + NADH + H+ (R01248, EC 1.5.1.2). Catalysed by pyrroline-5-carboxylate reductase: proC (SAI5S5_1010880). Alternatively: L-Proline + NADP+ <=> (S)-1-Pyrroline-5-carboxylate + NADPH + H+ (R01251, EC 1.5.1.2). Catalysed by pyrroline-5-carboxylate reductase: proC.
4. L-Proline => (S)-1-Pyrroline-5-carboxylate. L-Proline + Quinone <=> (S)-1-Pyrroline-5-carboxylate + Hydroquinone (R01253, EC 1.5.5.2). Catalysed by proline dehydrogenase: SAI5S5_1012940.

## Further reactions
- N4-Acetylaminobutanal => 4-Acetamidobutanoate. N4-Acetylaminobutanal + NAD+ + H2O <=> 4-Acetamidobutanoate + NADH + H+ (R05050, EC 1.2.1.3). Catalysed by aldehyde dehydrogenase (NAD+): SAI5S5_1001190, SAI5S5_1015580.
- L-Glutamate 5-semialdehyde => L-Glutamate. L-Glutamate 5-semialdehyde + NADP+ + H2O <=> L-Glutamate + NADPH + H+ (R13148, EC 1.2.1.88). Catalysed by 1-pyrroline-5-carboxylate dehydrogenase: rocA (SAI5S5_1018950).
- L-Arginine => L-Ornithine. L-Arginine + H2O <=> L-Ornithine + Urea (R00551, EC 3.5.3.1). Catalysed by arginase: arg (SAI5S5_1015940).
- N(omega)-Hydroxyarginine => Nitric oxide. 2 N(omega)-Hydroxyarginine + Reduced flavodoxin + 2 Oxygen <=> 2 L-Citrulline + 2 Nitric oxide + Oxidized flavodoxin + 2 H2O (R11713, EC 1.14.14.47). Catalysed by nitric-oxide synthase, bacterial: nos (SAI5S5_1014470).
- L-Arginine => N(omega)-Hydroxyarginine. 2 L-Arginine + 2 Reduced flavodoxin + 2 Oxygen <=> 2 N(omega)-Hydroxyarginine + 2 Oxidized flavodoxin + 2 H2O (R11712, EC 1.14.14.47). Catalysed by nitric-oxide synthase, bacterial: nos.
- 4-Aminobutyraldehyde => 4-Aminobutanoate. 4-Aminobutyraldehyde + NADP+ + H2O <=> 4-Aminobutanoate + NADPH + H+ (R01986, EC 1.2.1.3). Catalysed by aldehyde dehydrogenase (NAD+): SAI5S5_1001190, SAI5S5_1015580.
- 4-Aminobutyraldehyde => 4-Aminobutanoate. 4-Aminobutyraldehyde + NAD+ + H2O <=> 4-Aminobutanoate + NADH + H+ (R02549, EC 1.2.1.3). Catalysed by aldehyde dehydrogenase (NAD+): SAI5S5_1001190, SAI5S5_1015580.
- L-Glutamate 5-semialdehyde => L-Glutamate. L-Glutamate 5-semialdehyde + NAD+ + H2O <=> L-Glutamate + NADH + H+ (R00245, EC 1.2.1.88). Catalysed by 1-pyrroline-5-carboxylate dehydrogenase: rocA.
- (S)-1-Pyrroline-5-carboxylate => L-Glutamate. (S)-1-Pyrroline-5-carboxylate + NAD+ + 2 H2O <=> L-Glutamate + NADH + H+ (R00707, EC 1.2.1.88). Catalysed by 1-pyrroline-5-carboxylate dehydrogenase: rocA.
- L-1-Pyrroline-3-hydroxy-5-carboxylate => Hydroxyproline. Hydroxyproline + NAD+ <=> L-1-Pyrroline-3-hydroxy-5-carboxylate + NADH + H+ (R03291, EC 1.5.1.2). Catalysed by pyrroline-5-carboxylate reductase: proC.
- L-1-Pyrroline-3-hydroxy-5-carboxylate => Hydroxyproline. Hydroxyproline + NADP+ <=> L-1-Pyrroline-3-hydroxy-5-carboxylate + NADPH + H+ (R03293, EC 1.5.1.2). Catalysed by pyrroline-5-carboxylate reductase: proC.
- L-4-Hydroxyglutamate semialdehyde => L-erythro-4-Hydroxyglutamate. L-erythro-4-Hydroxyglutamate + NADH + H+ <=> L-4-Hydroxyglutamate semialdehyde + NAD+ + H2O (R05051, EC 1.2.1.88). Catalysed by 1-pyrroline-5-carboxylate dehydrogenase: rocA.
- L-erythro-4-Hydroxyglutamate => (4R)-4-Hydroxy-2-oxoglutarate. D-Aspartate + (4R)-4-Hydroxy-2-oxoglutarate <=> Oxaloacetate + L-erythro-4-Hydroxyglutamate (R05053, EC 2.6.1.21). Catalysed by D-alanine transaminase: dat (SAI5S5_1012820).
- L-1-Pyrroline-3-hydroxy-5-carboxylate => L-erythro-4-Hydroxyglutamate. L-1-Pyrroline-3-hydroxy-5-carboxylate + NAD+ + 2 H2O <=> L-erythro-4-Hydroxyglutamate + NADH + H+ (R04444, EC 1.2.1.88). Catalysed by 1-pyrroline-5-carboxylate dehydrogenase: rocA.
- L-1-Pyrroline-3-hydroxy-5-carboxylate => L-erythro-4-Hydroxyglutamate. L-1-Pyrroline-3-hydroxy-5-carboxylate + NADP+ + 2 H2O <=> L-erythro-4-Hydroxyglutamate + NADPH + H+ (R04445, EC 1.2.1.88). Catalysed by 1-pyrroline-5-carboxylate dehydrogenase: rocA.

## Modules complete in this genome
- Proline degradation, proline => glutamate (M00970)
- Proline metabolism (M00972)
